Glycerophospholipid metabolism in an organism or community that the file does not name (part 2 of 2)
Subsystem of NT5006 (franciscozorrilla/melanie_screen_GEMs), a genome-scale metabolic model of an organism or community that the file does not name. It holds 199 reactions and 13 genes.
The model file names no subsystems; reactions are grouped by the subsystem or pathway that their identifiers have in BiGG, VMH, KEGG or MetaCyc, so a group may be only a fragment of its pathway.

102. Lysophospholipase L2 (2-acylglycerophosphoethanolamine, n-C12:0) (LPLIPAL2E120)
   2-Acyl-sn-glycero-3-phosphoethanolamine (n-C12:0) + H2O => Dodecanoate (n-C12:0) + Sn-Glycero-3-phosphoethanolamine + H+  (cytosol)
   Genes: NZ_CP068170_1_1777

103. Glycerophosphodiester phosphodiesterase (Glycerophosphoethanolamine) (GPDDA2), EC 3.1.4.46
   Sn-Glycero-3-phosphoethanolamine + H2O => Ethanolamine + Glycerol 3-phosphate + H+  (cytosol)
   Genes: NZ_CP068170_1_2903 or NZ_CP068170_1_3156

104. Lysophospholipase L2 (2-acylglycerophosphoethanolamine, n-C14:0) (LPLIPAL2E140)
   2-Acyl-sn-glycero-3-phosphoethanolamine (n-C14:0) + H2O => Sn-Glycero-3-phosphoethanolamine + H+ + Tetradecanoate (n-C14:0)  (cytosol)
   Genes: NZ_CP068170_1_1777

105. Lysophospholipase L2 (2-acylglycerophosphoethanolamine, n-C14:1) (LPLIPAL2E141)
   2-Acyl-sn-glycero-3-phosphoethanolamine (n-C14:1) + H2O => Sn-Glycero-3-phosphoethanolamine + H+ + Tetradecenoate (n-C14:1)  (cytosol)
   Genes: NZ_CP068170_1_1777

106. Lysophospholipase L2 (2-acylglycerophosphoethanolamine, n-C16:0) (LPLIPAL2E160), EC 3.1.1.5
   2-Acyl-sn-glycero-3-phosphoethanolamine (n-C16:0) + H2O => Sn-Glycero-3-phosphoethanolamine + H+ + Hexadecanoate (n-C16:0)  (cytosol)
   Genes: NZ_CP068170_1_1777

107. Lysophospholipase L2 (2-acylglycerophosphoethanolamine, n-C16:1) (LPLIPAL2E161)
   2-Acyl-sn-glycero-3-phosphoethanolamine (n-C16:1) + H2O => Sn-Glycero-3-phosphoethanolamine + H+ + Hexadecenoate (n-C16:1)  (cytosol)
   Genes: NZ_CP068170_1_1777

108. Lysophospholipase L2 (2-acylglycerophosphoethanolamine, n-C18:0) (LPLIPAL2E180), EC 3.1.1.5
   2-Acyl-sn-glycero-3-phosphoethanolamine (n-C18:0) + H2O => Sn-Glycero-3-phosphoethanolamine + H+ + Octadecanoate (n-C18:0)  (cytosol)
   Genes: NZ_CP068170_1_1777

109. Lysophospholipase L2 (2-acylglycerophosphoethanolamine, n-C18:1) (LPLIPAL2E181)
   2-Acyl-sn-glycero-3-phosphoethanolamine (n-C18:1) + H2O => Sn-Glycero-3-phosphoethanolamine + H+ + Octadecenoate (n-C18:1)  (cytosol)
   Genes: NZ_CP068170_1_1777

110. Lysophospholipase L2 (2-acylglycerophosphoglycerol, n-C12:0) (LPLIPAL2G120)
   2-Acyl-sn-glycero-3-phosphoglycerol (n-C12:0) + H2O => Dodecanoate (n-C12:0) + Glycerophosphoglycerol + H+  (cytosol)
   Genes: NZ_CP068170_1_1777

111. Glycerophosphodiester phosphodiesterase (Glycerophosphoglycerol) (GPDDA4), EC 3.1.4.46
   Glycerophosphoglycerol + H2O => Glycerol + Glycerol 3-phosphate + H+  (cytosol)
   Genes: NZ_CP068170_1_2903 or NZ_CP068170_1_3156

112. Lysophospholipase L2 (2-acylglycerophosphoglycerol, n-C14:0) (LPLIPAL2G140)
   2-Acyl-sn-glycero-3-phosphoglycerol (n-C14:0) + H2O => Glycerophosphoglycerol + H+ + Tetradecanoate (n-C14:0)  (cytosol)
   Genes: NZ_CP068170_1_1777

113. Lysophospholipase L2 (2-acylglycerophosphoglycerol, n-C14:1) (LPLIPAL2G141)
   2-Acyl-sn-glycero-3-phosphoglycerol (n-C14:1) + H2O => Glycerophosphoglycerol + H+ + Tetradecenoate (n-C14:1)  (cytosol)
   Genes: NZ_CP068170_1_1777

114. Lysophospholipase L2 (2-acylglycerophosphoglycerol, n-C16:0) (LPLIPAL2G160)
   2-Acyl-sn-glycero-3-phosphoglycerol (n-C16:0) + H2O => Glycerophosphoglycerol + H+ + Hexadecanoate (n-C16:0)  (cytosol)
   Genes: NZ_CP068170_1_1777

115. Lysophospholipase L2 (2-acylglycerophosphoglycerol, n-C16:1) (LPLIPAL2G161)
   2-Acyl-sn-glycero-3-phosphoglycerol (n-C16:1) + H2O => Glycerophosphoglycerol + H+ + Hexadecenoate (n-C16:1)  (cytosol)
   Genes: NZ_CP068170_1_1777

116. Lysophospholipase L2 (2-acylglycerophosphoglycerol, n-C18:0) (LPLIPAL2G180)
   2-Acyl-sn-glycero-3-phosphoglycerol (n-C18:0) + H2O => Glycerophosphoglycerol + H+ + Octadecanoate (n-C18:0)  (cytosol)
   Genes: NZ_CP068170_1_1777

117. Lysophospholipase L2 (2-acylglycerophosphoglycerol, n-C18:1) (LPLIPAL2G181)
   2-Acyl-sn-glycero-3-phosphoglycerol (n-C18:1) + H2O => Glycerophosphoglycerol + H+ + Octadecenoate (n-C18:1)  (cytosol)
   Genes: NZ_CP068170_1_1777

118. Phosphatidate phosphatase (periplasmic, n-C14:0) (PAPA140pp)
   H2O + 1,2-ditetradecanoyl-sn-glycerol 3-phosphate => 1,2-Diacyl-sn-glycerol (ditetradecanoyl, n-C14:0) + Phosphate  (periplasm)

119. Phosphatidylglycerol phosphate phosphatase (periplasm, n-C14:0) (PGPP120pp), EC 3.1.3.27
   H2O + Phosphatidylglycerophosphate (didodecanoyl, n-C12:0) => Phosphatidylglycerol (didodecanoyl, n-C12:0) + Phosphate  (periplasm)

120. Cardiolipin synthase (periplasmic, n-C12:0) (CLPNS120pp)
   2 Phosphatidylglycerol (didodecanoyl, n-C12:0) <=> Cardiolipin (tetradodecanoyl, n-C12:0) + Glycerol  (periplasm)

121. Cardiolipin hydrolase (periplasm, n-C12:0) (CLPNH120pp)
   Cardiolipin (tetradodecanoyl, n-C12:0) + H2O => H+ + 1,2-didodecanoyl-sn-glycerol 3-phosphate + Phosphatidylglycerol (didodecanoyl, n-C12:0)  (periplasm)

122. Phosphatidate phosphatase (periplasmic, n-C12:0) (PAPA120pp)
   H2O + 1,2-didodecanoyl-sn-glycerol 3-phosphate => 1,2-Diacyl-sn-glycerol (didodecanoyl, n-C12:0) + Phosphate  (periplasm)

123. Phospholipase A1 (phosphatidate, n-C12:0) (periplasm) (PLIPA1A120pp), EC 3.1.1.32
   H2O + 1,2-didodecanoyl-sn-glycerol 3-phosphate => 2-dodecanoyl-sn-glycerol 3-phosphate + Dodecanoate (n-C12:0)  (periplasm)

124. Phospholipase A2 (phosphatidate, n-C12:0) (periplasm) (PLIPA2A120pp), EC 3.1.1.4
   H2O + 1,2-didodecanoyl-sn-glycerol 3-phosphate => 1-dodecanoyl-sn-glycerol 3-phosphate + Dodecanoate (n-C12:0) + H+  (periplasm)

125. Lysophospholipase L1 (2-acylglycerophosphotidate, n-C12:0) (periplasm) (LPLIPAL1A120pp), EC 3.1.1.5
   1-dodecanoyl-sn-glycerol 3-phosphate + H2O => Dodecanoate (n-C12:0) + Glycerol 3-phosphate + H+  (periplasm)

126. Phospholipase A1 (phosphatidylglycerol, n-C12:0) (periplasm) (PLIPA1G120pp)
   H2O + Phosphatidylglycerol (didodecanoyl, n-C12:0) => 2-Acyl-sn-glycero-3-phosphoglycerol (n-C12:0) + Dodecanoate (n-C12:0) + H+  (periplasm)

127. Phospholipase A2 (phosphatidylglycerol, n-C12:0) (periplasm) (PLIPA2G120pp)
   H2O + Phosphatidylglycerol (didodecanoyl, n-C12:0) => 1-Acyl-sn-glycero-3-phosphoglycerol (n-C12:0) + Dodecanoate (n-C12:0) + H+  (periplasm)

128. Lysophospholipase L1 (2-acylglycerophosphoglycerol, n-C12:0) (periplasm) (LPLIPAL1G120pp)
   1-Acyl-sn-glycero-3-phosphoglycerol (n-C12:0) + H2O => Dodecanoate (n-C12:0) + Glycerophosphoglycerol + H+  (periplasm)

129. Cardiolipin synthase (periplasmic, n-C14:1) (CLPNS141pp)
   2 Phosphatidylglycerol (ditetradec-7-enoyl, n-C14:1) <=> Cardiolipin (tetratetradec-7-enoyl, n-C14:1) + Glycerol  (periplasm)

130. Cardiolipin hydrolase (periplasm, n-C14:1) (CLPNH141pp)
   Cardiolipin (tetratetradec-7-enoyl, n-C14:1) + H2O => H+ + 1,2-ditetradec-7-enoyl-sn-glycerol 3-phosphate + Phosphatidylglycerol (ditetradec-7-enoyl, n-C14:1)  (periplasm)

131. Phosphatidate phosphatase (periplasmic, n-C14:1) (PAPA141pp)
   H2O + 1,2-ditetradec-7-enoyl-sn-glycerol 3-phosphate => 1,2-Diacyl-sn-glycerol (ditetradec-7-enoyl, n-C14:1) + Phosphate  (periplasm)

132. Phospholipase A1 (phosphatidate, n-C14:1) (periplasm) (PLIPA1A141pp), EC 3.1.1.32
   H2O + 1,2-ditetradec-7-enoyl-sn-glycerol 3-phosphate => 2-tetradec-7-enoyl-sn-glycerol 3-phosphate + Tetradecenoate (n-C14:1)  (periplasm)

133. Phospholipase A2 (phosphatidate, n-C14:1) (periplasm) (PLIPA2A141pp), EC 3.1.1.4
   H2O + 1,2-ditetradec-7-enoyl-sn-glycerol 3-phosphate => 1-tetradec-7-enoyl-sn-glycerol 3-phosphate + H+ + Tetradecenoate (n-C14:1)  (periplasm)

134. Lysophospholipase L1 (2-acylglycerophosphotidate, n-C14:1) (periplasm) (LPLIPAL1A141pp), EC 3.1.1.5
   1-tetradec-7-enoyl-sn-glycerol 3-phosphate + H2O => Glycerol 3-phosphate + H+ + Tetradecenoate (n-C14:1)  (periplasm)

135. Phospholipase A1 (phosphatidylglycerol, n-C14:1) (periplasm) (PLIPA1G141pp)
   H2O + Phosphatidylglycerol (ditetradec-7-enoyl, n-C14:1) => 2-Acyl-sn-glycero-3-phosphoglycerol (n-C14:1) + H+ + Tetradecenoate (n-C14:1)  (periplasm)

136. Phospholipase A2 (phosphatidylglycerol, n-C14:1) (periplasm) (PLIPA2G141pp)
   H2O + Phosphatidylglycerol (ditetradec-7-enoyl, n-C14:1) => 1-Acyl-sn-glycero-3-phosphoglycerol (n-C14:1) + H+ + Tetradecenoate (n-C14:1)  (periplasm)

137. Lysophospholipase L1 (2-acylglycerophosphoglycerol, n-C14:1) (periplasm) (LPLIPAL1G141pp)
   1-Acyl-sn-glycero-3-phosphoglycerol (n-C14:1) + H2O => Glycerophosphoglycerol + H+ + Tetradecenoate (n-C14:1)  (periplasm)

138. Cardiolipin synthase (periplasmic, n-C16:0) (CLPNS160pp)
   2 Phosphatidylglycerol (dihexadecanoyl, n-C16:0) <=> Cardiolipin (tetrahexadecanoyl, n-C16:0) + Glycerol  (periplasm)

139. Cardiolipin hydrolase (periplasm, n-C16:0) (CLPNH160pp)
   Cardiolipin (tetrahexadecanoyl, n-C16:0) + H2O => H+ + 1,2-dihexadecanoyl-sn-glycerol 3-phosphate + Phosphatidylglycerol (dihexadecanoyl, n-C16:0)  (periplasm)

140. Phosphatidate phosphatase (periplasmic, n-C16:0) (PAPA160pp), EC 3.1.3.4
   H2O + 1,2-dihexadecanoyl-sn-glycerol 3-phosphate => 1,2-Diacyl-sn-glycerol (dihexadecanoyl, n-C16:0) + Phosphate  (periplasm)

141. Phospholipase A1 (phosphatidate, n-C16:0) (periplasm) (PLIPA1A160pp), EC 3.1.1.32
   H2O + 1,2-dihexadecanoyl-sn-glycerol 3-phosphate => 2-hexadecanoyl-sn-glycerol 3-phosphate + Hexadecanoate (n-C16:0)  (periplasm)

142. Phospholipase A2 (phosphatidate, n-C16:0) (periplasm) (PLIPA2A160pp), EC 3.1.1.4
   H2O + 1,2-dihexadecanoyl-sn-glycerol 3-phosphate => 1-hexadecanoyl-sn-glycerol 3-phosphate + H+ + Hexadecanoate (n-C16:0)  (periplasm)

143. Lysophospholipase L1 (2-acylglycerophosphotidate, n-C16:0) (periplasm) (LPLIPAL1A160pp), EC 3.1.1.5
   1-hexadecanoyl-sn-glycerol 3-phosphate + H2O => Glycerol 3-phosphate + H+ + Hexadecanoate (n-C16:0)  (periplasm)

144. Phospholipase A1 (phosphatidylglycerol, n-C16:0) (periplasm) (PLIPA1G160pp)
   H2O + Phosphatidylglycerol (dihexadecanoyl, n-C16:0) => 2-Acyl-sn-glycero-3-phosphoglycerol (n-C16:0) + H+ + Hexadecanoate (n-C16:0)  (periplasm)

145. Phospholipase A2 (phosphatidylglycerol, n-C16:0) (periplasm) (PLIPA2G160pp)
   H2O + Phosphatidylglycerol (dihexadecanoyl, n-C16:0) => 1-Acyl-sn-glycero-3-phosphoglycerol (n-C16:0) + H+ + Hexadecanoate (n-C16:0)  (periplasm)

146. Lysophospholipase L1 (2-acylglycerophosphoglycerol, n-C16:0) (periplasm) (LPLIPAL1G160pp)
   1-Acyl-sn-glycero-3-phosphoglycerol (n-C16:0) + H2O => Glycerophosphoglycerol + H+ + Hexadecanoate (n-C16:0)  (periplasm)

147. Cardiolipin synthase (periplasmic, n-C16:1) (CLPNS161pp)
   2 Phosphatidylglycerol (dihexadec-9-enoyl, n-C16:1) <=> Cardiolipin (tetrahexadec-9-enoyl, n-C16:1) + Glycerol  (periplasm)

148. Cardiolipin hydrolase (periplasm, n-C16:1) (CLPNH161pp)
   Cardiolipin (tetrahexadec-9-enoyl, n-C16:1) + H2O => H+ + 1,2-dihexadec-9-enoyl-sn-glycerol 3-phosphate + Phosphatidylglycerol (dihexadec-9-enoyl, n-C16:1)  (periplasm)

149. Phosphatidate phosphatase (periplasmic, n-C16:1) (PAPA161pp)
   H2O + 1,2-dihexadec-9-enoyl-sn-glycerol 3-phosphate => 1,2-Diacyl-sn-glycerol (dihexadec-9-enoyl, n-C16:1) + Phosphate  (periplasm)

150. Phospholipase A1 (phosphatidate, n-C16:1) (periplasm) (PLIPA1A161pp)
   H2O + 1,2-dihexadec-9-enoyl-sn-glycerol 3-phosphate => 2-hexadec-9-enoyl-sn-glycerol 3-phosphate + Hexadecenoate (n-C16:1)  (periplasm)

151. Phospholipase A2 (phosphatidate, n-C16:1) (periplasm) (PLIPA2A161pp)
   H2O + 1,2-dihexadec-9-enoyl-sn-glycerol 3-phosphate => 1-hexadec-9-enoyl-sn-glycerol 3-phosphate + H+ + Hexadecenoate (n-C16:1)  (periplasm)

152. Lysophospholipase L1 (2-acylglycerophosphotidate, n-C16:1) (periplasm) (LPLIPAL1A161pp)
   1-hexadec-9-enoyl-sn-glycerol 3-phosphate + H2O => Glycerol 3-phosphate + H+ + Hexadecenoate (n-C16:1)  (periplasm)

153. Phospholipase A1 (phosphatidylglycerol, n-C16:1) (periplasm) (PLIPA1G161pp)
   H2O + Phosphatidylglycerol (dihexadec-9-enoyl, n-C16:1) => 2-Acyl-sn-glycero-3-phosphoglycerol (n-C16:1) + H+ + Hexadecenoate (n-C16:1)  (periplasm)

154. Cardiolipin synthase (periplasmic, n-C18:0) (CLPNS180pp)
   2 Phosphatidylglycerol (dioctadecanoyl, n-C18:0) <=> Cardiolipin (tetraoctadecanoyl, n-C18:0) + Glycerol  (periplasm)

155. Cardiolipin hydrolase (periplasm, n-C18:0) (CLPNH180pp)
   Cardiolipin (tetraoctadecanoyl, n-C18:0) + H2O => H+ + 1,2-dioctadecanoyl-sn-glycerol 3-phosphate + Phosphatidylglycerol (dioctadecanoyl, n-C18:0)  (periplasm)

156. Phosphatidate phosphatase (periplasmic, n-C18:0) (PAPA180pp)
   H2O + 1,2-dioctadecanoyl-sn-glycerol 3-phosphate => 1,2-Diacyl-sn-glycerol (dioctadecanoyl, n-C18:0) + Phosphate  (periplasm)

157. Phospholipase A1 (phosphatidate, n-C18:0) (periplasm) (PLIPA1A180pp), EC 3.1.1.32
   H2O + 1,2-dioctadecanoyl-sn-glycerol 3-phosphate => 2-octadecanoyl-sn-glycerol 3-phosphate + Octadecanoate (n-C18:0)  (periplasm)

158. Phospholipase A2 (phosphatidate, n-C18:0) (periplasm) (PLIPA2A180pp), EC 3.1.1.4
   H2O + 1,2-dioctadecanoyl-sn-glycerol 3-phosphate => 1-octadecanoyl-sn-glycerol 3-phosphate + H+ + Octadecanoate (n-C18:0)  (periplasm)

159. Lysophospholipase L1 (2-acylglycerophosphotidate, n-C18:0) (periplasm) (LPLIPAL1A180pp), EC 3.1.1.5
   1-octadecanoyl-sn-glycerol 3-phosphate + H2O => Glycerol 3-phosphate + H+ + Octadecanoate (n-C18:0)  (periplasm)

160. Phospholipase A1 (phosphatidylglycerol, n-C18:0) (periplasm) (PLIPA1G180pp)
   H2O + Phosphatidylglycerol (dioctadecanoyl, n-C18:0) => 2-Acyl-sn-glycero-3-phosphoglycerol (n-C18:0) + H+ + Octadecanoate (n-C18:0)  (periplasm)

161. Cardiolipin synthase (periplasmic, n-C18:1) (CLPNS181pp)
   2 Phosphatidylglycerol (dioctadec-11-enoyl, n-C18:1) <=> Cardiolipin (tetraoctadec-11-enoyl, n-C18:1) + Glycerol  (periplasm)

162. Cardiolipin hydrolase (periplasm, n-C18:1) (CLPNH181pp)
   Cardiolipin (tetraoctadec-11-enoyl, n-C18:1) + H2O => H+ + 1,2-dioctadec-11-enoyl-sn-glycerol 3-phosphate + Phosphatidylglycerol (dioctadec-11-enoyl, n-C18:1)  (periplasm)

163. Phospholipase A1 (phosphatidate, n-C18:1) (periplasm) (PLIPA1A181pp)
   H2O + 1,2-dioctadec-11-enoyl-sn-glycerol 3-phosphate => 2-octadec-11-enoyl-sn-glycerol 3-phosphate + Octadecenoate (n-C18:1)  (periplasm)

164. Phospholipase A2 (phosphatidate, n-C18:1) (periplasm) (PLIPA2A181pp)
   H2O + 1,2-dioctadec-11-enoyl-sn-glycerol 3-phosphate => 1-octadec-11-enoyl-sn-glycerol 3-phosphate + H+ + Octadecenoate (n-C18:1)  (periplasm)

165. Lysophospholipase L1 (2-acylglycerophosphotidate, n-C18:1) (periplasm) (LPLIPAL1A181pp)
   1-octadec-11-enoyl-sn-glycerol 3-phosphate + H2O => Glycerol 3-phosphate + H+ + Octadecenoate (n-C18:1)  (periplasm)

166. Phospholipase A1 (phosphatidylglycerol, n-C18:1) (periplasm) (PLIPA1G181pp)
   H2O + Phosphatidylglycerol (dioctadec-11-enoyl, n-C18:1) => 2-Acyl-sn-glycero-3-phosphoglycerol (n-C18:1) + H+ + Octadecenoate (n-C18:1)  (periplasm)

167. Phospholipase A2 (phosphatidylglycerol, n-C18:1) (periplasm) (PLIPA2G181pp)
   H2O + Phosphatidylglycerol (dioctadec-11-enoyl, n-C18:1) => 1-Acyl-sn-glycero-3-phosphoglycerol (n-C18:1) + H+ + Octadecenoate (n-C18:1)  (periplasm)

168. Lysophospholipase L1 (2-acylglycerophosphoglycerol, n-C18:1) (periplasm) (LPLIPAL1G181pp)
   1-Acyl-sn-glycero-3-phosphoglycerol (n-C18:1) + H2O => Glycerophosphoglycerol + H+ + Octadecenoate (n-C18:1)  (periplasm)

169. Phosphatidylglycerol phosphate phosphatase (periplasm, n-C14:0) (PGPP140pp)
   H2O + Phosphatidylglycerophosphate (ditetradecanoyl, n-C14:0) => Phosphatidylglycerol (ditetradecanoyl, n-C14:0) + Phosphate  (periplasm)

170. Phospholipase A1 (phosphatidylglycerol, n-C14:0) (periplasm) (PLIPA1G140pp)
   H2O + Phosphatidylglycerol (ditetradecanoyl, n-C14:0) => 2-Acyl-sn-glycero-3-phosphoglycerol (n-C14:0) + H+ + Tetradecanoate (n-C14:0)  (periplasm)

171. Phospholipase A2 (phosphatidylglycerol, n-C14:0) (periplasm) (PLIPA2G140pp)
   H2O + Phosphatidylglycerol (ditetradecanoyl, n-C14:0) => 1-Acyl-sn-glycero-3-phosphoglycerol (n-C14:0) + H+ + Tetradecanoate (n-C14:0)  (periplasm)

172. Lysophospholipase L1 (2-acylglycerophosphoglycerol, n-C14:0) (periplasm) (LPLIPAL1G140pp)
   1-Acyl-sn-glycero-3-phosphoglycerol (n-C14:0) + H2O => Glycerophosphoglycerol + H+ + Tetradecanoate (n-C14:0)  (periplasm)

173. Phosphatidylglycerol phosphate phosphatase (periplasm, n-C14:1) (PGPP141pp)
   H2O + Phosphatidylglycerophosphate (ditetradec-7-enoyl, n-C14:1) => Phosphatidylglycerol (ditetradec-7-enoyl, n-C14:1) + Phosphate  (periplasm)

174. Phosphatidylglycerol phosphate phosphatase (periplasm, n-C16:0) (PGPP160pp), EC 3.1.3.27
   H2O + Phosphatidylglycerophosphate (dihexadecanoyl, n-C16:0) => Phosphatidylglycerol (dihexadecanoyl, n-C16:0) + Phosphate  (periplasm)

175. Phosphatidylglycerol phosphate phosphatase (periplasm, n-C16:1) (PGPP161pp), EC 3.1.3.27
   H2O + Phosphatidylglycerophosphate (dihexadec-9-enoyl, n-C16:1) => Phosphatidylglycerol (dihexadec-9-enoyl, n-C16:1) + Phosphate  (periplasm)

176. Phosphatidylglycerol phosphate phosphatase (periplasm, n-C18:0) (PGPP180pp), EC 3.1.3.27
   H2O + Phosphatidylglycerophosphate (dioctadecanoyl, n-C18:0) => Phosphatidylglycerol (dioctadecanoyl, n-C18:0) + Phosphate  (periplasm)

177. Phosphatidylglycerol phosphate phosphatase (periplasm, n-C18:1) (PGPP181pp), EC 3.1.3.27
   H2O + Phosphatidylglycerophosphate (dioctadec-11-enoyl, n-C18:1) => Phosphatidylglycerol (dioctadec-11-enoyl, n-C18:1) + Phosphate  (periplasm)

178. Phospholipase A1 (phosphatidate, n-C14:0) (periplasm) (PLIPA1A140pp), EC 3.1.1.32
   H2O + 1,2-ditetradecanoyl-sn-glycerol 3-phosphate => 2-tetradecanoyl-sn-glycerol 3-phosphate + Tetradecanoate (n-C14:0)  (periplasm)

179. Phospholipase A1 (phosphatidylethanolamine, n-C12:0) (periplasm) (PLIPA1E120pp)
   H2O + Phosphatidylethanolamine (didodecanoyl, n-C12:0) => 2-Acyl-sn-glycero-3-phosphoethanolamine (n-C12:0) + Dodecanoate (n-C12:0) + H+  (periplasm)

180. Phospholipase A1 (phosphatidylethanolamine, n-C14:0) (periplasm) (PLIPA1E140pp)
   H2O + Phosphatidylethanolamine (ditetradecanoyl, n-C14:0) => 2-Acyl-sn-glycero-3-phosphoethanolamine (n-C14:0) + H+ + Tetradecanoate (n-C14:0)  (periplasm)

181. Phospholipase A1 (phosphatidylethanolamine, n-C14:1) (periplasm) (PLIPA1E141pp)
   H2O + Phosphatidylethanolamine (ditetradec-7-enoyl, n-C14:1) => 2-Acyl-sn-glycero-3-phosphoethanolamine (n-C14:1) + H+ + Tetradecenoate (n-C14:1)  (periplasm)

182. Phospholipase A1 (phosphatidylethanolamine, n-C16:0) (periplasm) (PLIPA1E160pp), EC 3.1.1.32
   H2O + Phosphatidylethanolamine (dihexadecanoyl, n-C16:0) => 2-Acyl-sn-glycero-3-phosphoethanolamine (n-C16:0) + H+ + Hexadecanoate (n-C16:0)  (periplasm)

183. Phospholipase A1 (phosphatidylethanolamine, n-C16:1) (periplasm) (PLIPA1E161pp)
   H2O + Phosphatidylethanolamine (dihexadec-9enoyl, n-C16:1) => 2-Acyl-sn-glycero-3-phosphoethanolamine (n-C16:1) + H+ + Hexadecenoate (n-C16:1)  (periplasm)

184. Phospholipase A1 (phosphatidylethanolamine, n-C18:0) (periplasm) (PLIPA1E180pp), EC 3.1.1.32
   H2O + Phosphatidylethanolamine (dioctadecanoyl, n-C18:0) => 2-Acyl-sn-glycero-3-phosphoethanolamine (n-C18:0) + H+ + Octadecanoate (n-C18:0)  (periplasm)

185. Phospholipase A1 (phosphatidylethanolamine, n-C18:1) (periplasm) (PLIPA1E181pp)
   H2O + Phosphatidylethanolamine (dioctadec-11-enoyl, n-C18:1) => 2-Acyl-sn-glycero-3-phosphoethanolamine (n-C18:1) + H+ + Octadecenoate (n-C18:1)  (periplasm)

186. Phospholipase A2 (phosphatidate, n-C14:0) (periplasm) (PLIPA2A140pp), EC 3.1.1.4
   H2O + 1,2-ditetradecanoyl-sn-glycerol 3-phosphate => 1-tetradecanoyl-sn-glycerol 3-phosphate + H+ + Tetradecanoate (n-C14:0)  (periplasm)

187. Lysophospholipase L1 (2-acylglycerophosphotidate, n-C14:0) (periplasm) (LPLIPAL1A140pp), EC 3.1.1.5
   1-tetradecanoyl-sn-glycerol 3-phosphate + H2O => Glycerol 3-phosphate + H+ + Tetradecanoate (n-C14:0)  (periplasm)

188. Phospholipase A2 (phosphatidylethanolamine, n-C12:0) (periplasm) (PLIPA2E120pp)
   H2O + Phosphatidylethanolamine (didodecanoyl, n-C12:0) => 1-Acyl-sn-glycero-3-phosphoethanolamine (n-C12:0) + Dodecanoate (n-C12:0) + H+  (periplasm)

189. Lysophospholipase L1 (2-acylglycerophosphoethanolamine, n-C12:0) (periplasm) (LPLIPAL1E120pp)
   1-Acyl-sn-glycero-3-phosphoethanolamine (n-C12:0) + H2O => Dodecanoate (n-C12:0) + Sn-Glycero-3-phosphoethanolamine + H+  (periplasm)

190. Phospholipase A2 (phosphatidylethanolamine, n-C14:0) (periplasm) (PLIPA2E140pp)
   H2O + Phosphatidylethanolamine (ditetradecanoyl, n-C14:0) => 1-Acyl-sn-glycero-3-phosphoethanolamine (n-C14:0) + H+ + Tetradecanoate (n-C14:0)  (periplasm)

191. Lysophospholipase L1 (2-acylglycerophosphoethanolamine, n-C14:0) (periplasm) (LPLIPAL1E140pp)
   1-Acyl-sn-glycero-3-phosphoethanolamine (n-C14:0) + H2O => Sn-Glycero-3-phosphoethanolamine + H+ + Tetradecanoate (n-C14:0)  (periplasm)

192. Phospholipase A2 (phosphatidylethanolamine, n-C16:0) (periplasm) (PLIPA2E160pp)
   H2O + Phosphatidylethanolamine (dihexadecanoyl, n-C16:0) => 1-Acyl-sn-glycero-3-phosphoethanolamine (n-C16:0) + H+ + Hexadecanoate (n-C16:0)  (periplasm)

193. Lysophospholipase L1 (2-acylglycerophosphoethanolamine, n-C16:0) (periplasm) (LPLIPAL1E160pp)
   1-Acyl-sn-glycero-3-phosphoethanolamine (n-C16:0) + H2O => Sn-Glycero-3-phosphoethanolamine + H+ + Hexadecanoate (n-C16:0)  (periplasm)

194. Phospholipase A2 (phosphatidylethanolamine, n-C16:1) (periplasm) (PLIPA2E161pp)
   H2O + Phosphatidylethanolamine (dihexadec-9enoyl, n-C16:1) => 1-Acyl-sn-glycero-3-phosphoethanolamine (n-C16:1) + H+ + Hexadecenoate (n-C16:1)  (periplasm)

195. Lysophospholipase L1 (2-acylglycerophosphoethanolamine, n-C16:1) (periplasm) (LPLIPAL1E161pp)
   1-Acyl-sn-glycero-3-phosphoethanolamine (n-C16:1) + H2O => Sn-Glycero-3-phosphoethanolamine + H+ + Hexadecenoate (n-C16:1)  (periplasm)

196. Phospholipase A2 (phosphatidylethanolamine, n-C18:0) (periplasm) (PLIPA2E180pp)
   H2O + Phosphatidylethanolamine (dioctadecanoyl, n-C18:0) => 1-Acyl-sn-glycero-3-phosphoethanolamine (n-C18:0) + H+ + Octadecanoate (n-C18:0)  (periplasm)

197. Lysophospholipase L1 (2-acylglycerophosphoethanolamine, n-C18:0) (periplasm) (LPLIPAL1E180pp)
   1-Acyl-sn-glycero-3-phosphoethanolamine (n-C18:0) + H2O => Sn-Glycero-3-phosphoethanolamine + H+ + Octadecanoate (n-C18:0)  (periplasm)

198. Phospholipase A2 (phosphatidylethanolamine, n-C18:1) (periplasm) (PLIPA2E181pp)
   H2O + Phosphatidylethanolamine (dioctadec-11-enoyl, n-C18:1) => 1-Acyl-sn-glycero-3-phosphoethanolamine (n-C18:1) + H+ + Octadecenoate (n-C18:1)  (periplasm)

199. Lysophospholipase L1 (2-acylglycerophosphoethanolamine, n-C18:1) (periplasm) (LPLIPAL1E181pp)
   1-Acyl-sn-glycero-3-phosphoethanolamine (n-C18:1) + H2O => Sn-Glycero-3-phosphoethanolamine + H+ + Octadecenoate (n-C18:1)  (periplasm)